A KEGG organism pathway
Organism: Opacimonas immobilis (Prokaryotes > Bacteria > other Gammaproteobacteria > Opacimonas)
The steps and any description are KEGG's general ones. This genome's genes are matched to them by orthology.
Only part of this genome's gene assignments is listed here.

Reaction sequence 1 (genes listed for only part of it)
(1) Pyruvate => (S)-2-Acetolactate. (S)-2-Acetolactate + CO2 <=> 2 Pyruvate (R00226, EC 2.2.1.6). Catalysed by acetolactate synthase I/III small subunit: ilvN (ACM613_01365).
(2) (S)-2-Acetolactate <=> 3-Hydroxy-3-methyl-2-oxobutanoic acid (R05071, EC 1.1.1.86). Catalysed by ketol-acid reductoisomerase: ilvC (ACM613_02610).
(3) 3-Hydroxy-3-methyl-2-oxobutanoic acid => (R)-2,3-Dihydroxy-3-methylbutanoate. (R)-2,3-Dihydroxy-3-methylbutanoate + NADP+ <=> 3-Hydroxy-3-methyl-2-oxobutanoic acid + NADPH + H+ (R04440, EC 1.1.1.86). Catalysed by ketol-acid reductoisomerase: ilvC.
- Alternative to steps 2-3: (S)-2-Acetolactate => (R)-2,3-Dihydroxy-3-methylbutanoate. (R)-2,3-Dihydroxy-3-methylbutanoate + NADP+ <=> (S)-2-Acetolactate + NADPH + H+ (R04439, EC 1.1.1.86). Catalysed by ketol-acid reductoisomerase: ilvC.
(4) (R)-2,3-Dihydroxy-3-methylbutanoate => 3-Methyl-2-oxobutanoic acid. (R)-2,3-Dihydroxy-3-methylbutanoate <=> 3-Methyl-2-oxobutanoic acid + H2O (R04441, EC 4.2.1.9). Catalysed by dihydroxy-acid dehydratase: ilvD (ACM613_02590).
(5) 3-Methyl-2-oxobutanoic acid <=> L-Valine. Reaction R01214.
(6) New starting compound: 2-Oxobutanoate => (S)-2-Aceto-2-hydroxybutanoate. Pyruvate + 2-Oxobutanoate <=> (S)-2-Aceto-2-hydroxybutanoate + CO2 (R08648, EC 2.2.1.6). Catalysed by acetolactate synthase I/III small subunit: ilvN.
(7) (S)-2-Aceto-2-hydroxybutanoate <=> (R)-3-Hydroxy-3-methyl-2-oxopentanoate (R05069, EC 1.1.1.86). Catalysed by ketol-acid reductoisomerase: ilvC.
(8) (R)-3-Hydroxy-3-methyl-2-oxopentanoate => (R)-2,3-Dihydroxy-3-methylpentanoate. (R)-2,3-Dihydroxy-3-methylpentanoate + NADP+ <=> (R)-3-Hydroxy-3-methyl-2-oxopentanoate + NADPH + H+ (R05068, EC 1.1.1.86). Catalysed by ketol-acid reductoisomerase: ilvC.
(9) (R)-2,3-Dihydroxy-3-methylpentanoate => (S)-3-Methyl-2-oxopentanoic acid. (R)-2,3-Dihydroxy-3-methylpentanoate <=> (S)-3-Methyl-2-oxopentanoic acid + H2O (R05070, EC 4.2.1.9). Catalysed by dihydroxy-acid dehydratase: ilvD.
(10) (S)-3-Methyl-2-oxopentanoic acid <=> L-Isoleucine. Reaction R02199.

Reaction sequence 2 (genes listed for only part of it)
(1) L-Aspartate => 4-Phospho-L-aspartate. ATP + L-Aspartate <=> ADP + 4-Phospho-L-aspartate (R00480, EC 2.7.2.4). Catalysed by aspartate kinase: lysC (ACM613_05255); bifunctional aspartokinase / homoserine dehydrogenase 1: thrA (ACM613_05465).
(2) 4-Phospho-L-aspartate => L-Aspartate 4-semialdehyde. Reaction R02291.
(3) L-Aspartate 4-semialdehyde => (2S,4S)-4-Hydroxy-2,3,4,5-tetrahydrodipicolinate. L-Aspartate 4-semialdehyde + Pyruvate <=> (2S,4S)-4-Hydroxy-2,3,4,5-tetrahydrodipicolinate + H2O (R10147, EC 4.3.3.7). Catalysed by 4-hydroxy-tetrahydrodipicolinate synthase: dapA (ACM613_09050).
(4) (2S,4S)-4-Hydroxy-2,3,4,5-tetrahydrodipicolinate => 2,3,4,5-Tetrahydrodipicolinate. 2,3,4,5-Tetrahydrodipicolinate + NAD+ + H2O <=> (2S,4S)-4-Hydroxy-2,3,4,5-tetrahydrodipicolinate + NADH + H+ (R04198, EC 1.17.1.8). Catalysed by 4-hydroxy-tetrahydrodipicolinate reductase: dapB (ACM613_09635). Alternatively: 2,3,4,5-Tetrahydrodipicolinate + NADP+ + H2O <=> (2S,4S)-4-Hydroxy-2,3,4,5-tetrahydrodipicolinate + NADPH + H+ (R04199, EC 1.17.1.8). Catalysed by 4-hydroxy-tetrahydrodipicolinate reductase: dapB.
(5) 2,3,4,5-Tetrahydrodipicolinate => N-Succinyl-2-L-amino-6-oxoheptanedioate. Succinyl-CoA + 2,3,4,5-Tetrahydrodipicolinate + H2O <=> CoA + N-Succinyl-2-L-amino-6-oxoheptanedioate (R04365, EC 2.3.1.117). Catalysed by 2,3,4,5-tetrahydropyridine-2,6-dicarboxylate N-succinyltransferase: dapD (ACM613_11535).
(6) N-Succinyl-2-L-amino-6-oxoheptanedioate => N-Succinyl-LL-2,6-diaminoheptanedioate. Reaction R04475.
(7) N-Succinyl-LL-2,6-diaminoheptanedioate => LL-2,6-Diaminoheptanedioate. N-Succinyl-LL-2,6-diaminoheptanedioate + H2O <=> Succinate + LL-2,6-Diaminoheptanedioate (R02734, EC 3.5.1.18). Catalysed by succinyl-diaminopimelate desuccinylase: dapE (ACM613_09425).
(8) LL-2,6-Diaminoheptanedioate <=> meso-2,6-Diaminoheptanedioate (R02735, EC 5.1.1.7). Catalysed by diaminopimelate epimerase: dapF (ACM613_03780).
(9) meso-2,6-Diaminoheptanedioate => L-Lysine. meso-2,6-Diaminoheptanedioate <=> L-Lysine + CO2 (R00451, EC 4.1.1.20). Catalysed by diaminopimelate decarboxylase: lysA (ACM613_03775).

Reaction sequence 3 (genes listed for only part of it)
(1) 5-Phospho-alpha-D-ribose 1-diphosphate => 1-(5-Phospho-D-ribosyl)-ATP. 1-(5-Phospho-D-ribosyl)-ATP + Diphosphate <=> ATP + 5-Phospho-alpha-D-ribose 1-diphosphate (R01071, EC 2.4.2.17). Catalysed by ATP phosphoribosyltransferase: hisG (ACM613_11225).
(2) 1-(5-Phospho-D-ribosyl)-ATP => Phosphoribosyl-AMP. 1-(5-Phospho-D-ribosyl)-ATP + H2O <=> Phosphoribosyl-AMP + Diphosphate (R04035, EC 3.6.1.31). Catalysed by phosphoribosyl-AMP cyclohydrolase / phosphoribosyl-ATP pyrophosphohydrolase: hisIE (ACM613_07540).
(3) Phosphoribosyl-AMP => 5-(5-Phospho-D-ribosylaminoformimino)-1-(5-phosphoribosyl)-imidazole-4-carboxamide. Phosphoribosyl-AMP + H2O <=> 5-(5-Phospho-D-ribosylaminoformimino)-1-(5-phosphoribosyl)-imidazole-4-carboxamide (R04037, EC 3.5.4.19). Catalysed by phosphoribosyl-AMP cyclohydrolase / phosphoribosyl-ATP pyrophosphohydrolase: hisIE.
(4) 5-(5-Phospho-D-ribosylaminoformimino)-1-(5-phosphoribosyl)-imidazole-4-carboxamide => N-(5'-Phospho-D-1'-ribulosylformimino)-5-amino-1-(5''-phospho-D-ribosyl)-4-imidazolecarboxamide. Reaction R04640.
(5) N-(5'-Phospho-D-1'-ribulosylformimino)-5-amino-1-(5''-phospho-D-ribosyl)-4-imidazolecarboxamide => D-erythro-1-(Imidazol-4-yl)glycerol 3-phosphate. N-(5'-Phospho-D-1'-ribulosylformimino)-5-amino-1-(5''-phospho-D-ribosyl)-4-imidazolecarboxamide + L-Glutamine <=> D-erythro-1-(Imidazol-4-yl)glycerol 3-phosphate + 1-(5'-Phosphoribosyl)-5-amino-4-imidazolecarboxamide + L-Glutamate (R04558, EC 4.3.2.10). Catalysed by imidazole glycerol-phosphate synthase subunit HisF: hisF (ACM613_07545); imidazole glycerol-phosphate synthase subunit HisH: hisH (ACM613_11245).
(6) D-erythro-1-(Imidazol-4-yl)glycerol 3-phosphate => 3-(Imidazol-4-yl)-2-oxopropyl phosphate. D-erythro-1-(Imidazol-4-yl)glycerol 3-phosphate <=> 3-(Imidazol-4-yl)-2-oxopropyl phosphate + H2O (R03457, EC 4.2.1.19). Catalysed by imidazoleglycerol-phosphate dehydratase / histidinol-phosphatase: hisB (ACM613_11240).
(7) 3-(Imidazol-4-yl)-2-oxopropyl phosphate => L-Histidinol phosphate. L-Histidinol phosphate + 2-Oxoglutarate <=> 3-(Imidazol-4-yl)-2-oxopropyl phosphate + L-Glutamate (R03243, EC 2.6.1.9). Catalysed by histidinol-phosphate aminotransferase: hisC (ACM613_11235).
(8) L-Histidinol phosphate => L-Histidinol. L-Histidinol phosphate + H2O <=> L-Histidinol + Orthophosphate (R03013, EC 3.1.3.15). Catalysed by imidazoleglycerol-phosphate dehydratase / histidinol-phosphatase: hisB.
(9) L-Histidinol => L-Histidinal. L-Histidinol + NAD+ <=> L-Histidinal + NADH + H+ (R03012, EC 1.1.1.23). Catalysed by histidinol dehydrogenase: hisD (ACM613_11230).
(10) L-Histidinal => L-Histidine. L-Histidinal + H2O + NAD+ <=> L-Histidine + NADH + H+ (R01163, EC 1.1.1.23). Catalysed by histidinol dehydrogenase: hisD.

Reaction sequence 4 (genes listed for only part of it)
(1) Phosphoenolpyruvate + D-Erythrose 4-phosphate => 2-Dehydro-3-deoxy-D-arabino-heptonate 7-phosphate. Reaction R01826.
(2) 2-Dehydro-3-deoxy-D-arabino-heptonate 7-phosphate => 3-Dehydroquinate. 2-Dehydro-3-deoxy-D-arabino-heptonate 7-phosphate <=> 3-Dehydroquinate + Orthophosphate (R03083, EC 4.2.3.4). Catalysed by 3-dehydroquinate synthase: aroB (ACM613_01535).
(3) 3-Dehydroquinate => 3-Dehydroshikimate. 3-Dehydroquinate <=> 3-Dehydroshikimate + H2O (R03084, EC 4.2.1.10). Catalysed by 3-dehydroquinate dehydratase II: aroQ (ACM613_02185).
(4) 3-Dehydroshikimate => Shikimate. Shikimate + NADP+ <=> 3-Dehydroshikimate + NADPH + H+ (R02413, EC 1.1.1.25). Catalysed by shikimate dehydrogenase: aroE (ACM613_03420).
(5) Shikimate => Shikimate 3-phosphate. ATP + Shikimate <=> ADP + Shikimate 3-phosphate (R02412, EC 2.7.1.71). Catalysed by shikimate kinase: aroK (ACM613_01530).
(6) Shikimate 3-phosphate => 5-O-(1-Carboxyvinyl)-3-phosphoshikimate. Phosphoenolpyruvate + Shikimate 3-phosphate <=> Orthophosphate + 5-O-(1-Carboxyvinyl)-3-phosphoshikimate (R03460, EC 2.5.1.19). Catalysed by 3-phosphoshikimate 1-carboxyvinyltransferase: aroA (ACM613_08495).
(7) 5-O-(1-Carboxyvinyl)-3-phosphoshikimate => Chorismate. 5-O-(1-Carboxyvinyl)-3-phosphoshikimate <=> Chorismate + Orthophosphate (R01714, EC 4.2.3.5). Catalysed by chorismate synthase: aroC (ACM613_07070).

Reaction sequence 5 (genes listed for only part of it)
(1) Glycerone phosphate <=> D-Glyceraldehyde 3-phosphate. D-Glyceraldehyde 3-phosphate <=> Glycerone phosphate (R01015, EC 5.3.1.1). Catalysed by triosephosphate isomerase (TIM): tpiA (ACM613_10410).
(2) D-Glyceraldehyde 3-phosphate <=> 3-Phospho-D-glyceroyl phosphate. D-Glyceraldehyde 3-phosphate + Orthophosphate + NAD+ <=> 3-Phospho-D-glyceroyl phosphate + NADH + H+ (R01061, EC 1.2.1.12). Catalysed by glyceraldehyde 3-phosphate dehydrogenase (phosphorylating): ACM613_10550, gap (ACM613_10575).
(3) 3-Phospho-D-glyceroyl phosphate <=> 3-Phospho-D-glycerate. Reaction R01512.
(4) 3-Phospho-D-glycerate <=> 2-Phospho-D-glycerate. 2-Phospho-D-glycerate <=> 3-Phospho-D-glycerate (R01518, EC 5.4.2.12). Catalysed by 2,3-bisphosphoglycerate-independent phosphoglycerate mutase: gpmI (ACM613_01425).
(5) 2-Phospho-D-glycerate <=> Phosphoenolpyruvate. 2-Phospho-D-glycerate <=> Phosphoenolpyruvate + H2O (R00658, EC 4.2.1.11). Catalysed by enolase 1/2/3: eno (ACM613_11695).
(6) Phosphoenolpyruvate => Pyruvate. ATP + Pyruvate <=> ADP + Phosphoenolpyruvate (R00200, EC 2.7.1.40). Catalysed by pyruvate kinase: pyk (ACM613_10615).

Reaction sequence 6
(1) D-Fructose 6-phosphate + D-Glyceraldehyde 3-phosphate <=> D-Erythrose 4-phosphate + D-Xylulose 5-phosphate (R01067, EC 2.2.1.1). Catalysed by transketolase: tkt (ACM613_05575).
(2) D-Erythrose 4-phosphate + D-Fructose 6-phosphate <=> Sedoheptulose 7-phosphate + D-Glyceraldehyde 3-phosphate. Sedoheptulose 7-phosphate + D-Glyceraldehyde 3-phosphate <=> D-Erythrose 4-phosphate + D-Fructose 6-phosphate (R08575, EC 2.2.1.2). Catalysed by transaldolase: tal (ACM613_05495).
(3) Sedoheptulose 7-phosphate + D-Glyceraldehyde 3-phosphate <=> D-Ribose 5-phosphate + D-Xylulose 5-phosphate (R01641, EC 2.2.1.1). Catalysed by transketolase: tkt.
(4) D-Xylulose 5-phosphate <=> D-Ribulose 5-phosphate. D-Ribulose 5-phosphate <=> D-Xylulose 5-phosphate (R01529, EC 5.1.3.1). Catalysed by ribulose-phosphate 3-epimerase: rpe (ACM613_01565).
(5) D-Ribulose 5-phosphate <=> D-Ribose 5-phosphate. D-Ribose 5-phosphate <=> D-Ribulose 5-phosphate (R01056, EC 5.3.1.6). Catalysed by ribose 5-phosphate isomerase A: rpiA (ACM613_05840).

Reaction sequence 7
(1) 3-Phospho-D-glycerate <=> 3-Phosphonooxypyruvate. 3-Phospho-D-glycerate + NAD+ <=> 3-Phosphonooxypyruvate + NADH + H+ (R01513, EC 1.1.1.95). Catalysed by D-3-phosphoglycerate dehydrogenase / 2-oxoglutarate reductase: serA (ACM613_05835).
(2) 3-Phosphonooxypyruvate <=> O-Phospho-L-serine. O-Phospho-L-serine + 2-Oxoglutarate <=> 3-Phosphonooxypyruvate + L-Glutamate (R04173, EC 2.6.1.52). Catalysed by phosphoserine aminotransferase: serC (ACM613_08490).
(3) O-Phospho-L-serine => L-Serine. O-Phospho-L-serine + H2O <=> L-Serine + Orthophosphate (R00582, EC 3.1.3.3). Catalysed by phosphoserine phosphatase: serB (ACM613_06520).

Reaction sequence 8 (genes listed for only part of it)
(1) Chorismate => Anthranilate. Chorismate + Ammonia <=> Anthranilate + Pyruvate + H2O (R00985, EC 4.1.3.27). Catalysed by anthranilate synthase component II: ACM613_01575. Alternatively: Chorismate + L-Glutamine <=> Anthranilate + Pyruvate + L-Glutamate (R00986, EC 4.1.3.27). Catalysed by anthranilate synthase component II: ACM613_01575.
(2) Anthranilate => N-(5-Phospho-D-ribosyl)anthranilate. Reaction R01073.
(3) N-(5-Phospho-D-ribosyl)anthranilate => 1-(2-Carboxyphenylamino)-1-deoxy-D-ribulose 5-phosphate. Reaction R03509.
(4) 1-(2-Carboxyphenylamino)-1-deoxy-D-ribulose 5-phosphate => Indoleglycerol phosphate. Reaction R03508.
(5) Indoleglycerol phosphate => L-Tryptophan. L-Serine + Indoleglycerol phosphate <=> L-Tryptophan + D-Glyceraldehyde 3-phosphate + H2O (R02722, EC 4.2.1.20). Catalysed by tryptophan synthase alpha chain: trpA (ACM613_09780).

Reaction sequence 9 (genes listed for only part of it)
(1) Oxaloacetate + Acetyl-CoA => Citrate. Citrate + CoA <=> Acetyl-CoA + H2O + Oxaloacetate (R00351, EC 2.3.3.5). Catalysed by 2-methylcitrate synthase: prpC (ACM613_00430).
(2) Citrate => Isocitrate. Citrate <=> cis-Aconitate + H2O (R01325, EC 4.2.1.3). Catalysed by aconitate hydratase A / 2-methylisocitrate dehydratase: acnA (ACM613_02900). Then: Isocitrate <=> cis-Aconitate + H2O (R01900, EC 4.2.1.3). Catalysed by aconitate hydratase A / 2-methylisocitrate dehydratase: acnA. Alternatively: Citrate <=> Isocitrate (R01324, EC 4.2.1.3). Catalysed by aconitate hydratase A / 2-methylisocitrate dehydratase: acnA.
(3) Isocitrate => 2-Oxoglutarate. Reaction R01899 then R00268 or R00267 or R00709.

Reaction sequence 10 (genes listed for only part of it)
(1) L-Glutamate => L-Glutamyl 5-phosphate. ATP + L-Glutamate <=> ADP + L-Glutamyl 5-phosphate (R00239, EC 2.7.2.11). Catalysed by glutamate 5-kinase: proB (ACM613_02630).
(2) L-Glutamyl 5-phosphate => L-Glutamate 5-semialdehyde. Reaction R03313.
(3) L-Glutamate 5-semialdehyde => (S)-1-Pyrroline-5-carboxylate. L-Glutamate 5-semialdehyde <=> (S)-1-Pyrroline-5-carboxylate + H2O (R03314). Non-enzymatic.
(4) (S)-1-Pyrroline-5-carboxylate => L-Proline. L-Proline + NADP+ <=> (S)-1-Pyrroline-5-carboxylate + NADPH + H+ (R01251, EC 1.5.1.2). Catalysed by pyrroline-5-carboxylate reductase: proC (ACM613_05520).

Reaction sequence 11 (genes listed for only part of it)
(1) L-Aspartate => 4-Phospho-L-aspartate. Reaction R00480 (lysC, thrA), as in step 1 of reaction sequence 2.
(2) 4-Phospho-L-aspartate => L-Aspartate 4-semialdehyde. Reaction R02291.
(3) L-Aspartate 4-semialdehyde => L-Homoserine. L-Homoserine + NAD+ <=> L-Aspartate 4-semialdehyde + NADH + H+ (R01773, EC 1.1.1.3). Catalysed by bifunctional aspartokinase / homoserine dehydrogenase 1: thrA. Alternatively: L-Homoserine + NADP+ <=> L-Aspartate 4-semialdehyde + NADPH + H+ (R01775, EC 1.1.1.3). Catalysed by bifunctional aspartokinase / homoserine dehydrogenase 1: thrA.
(4) L-Homoserine => O-Succinyl-L-homoserine. Reaction R01777.
(5) O-Succinyl-L-homoserine => L-Cystathionine. Reaction R03260.
(6) From the product of step 3: L-Homoserine => O-Phospho-L-homoserine. ATP + L-Homoserine <=> ADP + O-Phospho-L-homoserine (R01771, EC 2.7.1.39). Catalysed by homoserine kinase: thrB (ACM613_05470).
(7) O-Phospho-L-homoserine => L-Cystathionine. Reaction R13363.
(8) L-Cystathionine => L-Homocysteine. Reaction R01286.
(9) L-Homocysteine => L-Methionine. 5-Methyltetrahydrofolate + L-Homocysteine <=> Tetrahydrofolate + L-Methionine (R00946, EC 2.1.1.13). Catalysed by 5-methyltetrahydrofolate--homocysteine methyltransferase: metH (ACM613_07370).

Reaction sequence 12
(1) Chorismate <=> Prephenate (R01715, EC 5.4.99.5). Catalysed by chorismate mutase / prephenate dehydratase: pheA (ACM613_11390); chorismate mutase / prephenate dehydrogenase: tyrA (ACM613_11395).
(2) Prephenate => Phenylpyruvate. Prephenate <=> Phenylpyruvate + H2O + CO2 (R01373, EC 4.2.1.51). Catalysed by chorismate mutase / prephenate dehydratase: pheA.
(3) Phenylpyruvate => L-Phenylalanine. L-Phenylalanine + 2-Oxoglutarate <=> Phenylpyruvate + L-Glutamate (R00694, EC 2.6.1.9). Catalysed by histidinol-phosphate aminotransferase: hisC.

Reaction sequence 13
(1) Chorismate => Prephenate. Reaction R01715 (pheA, tyrA), as in step 1 of reaction sequence 12.
(2) Prephenate => 3-(4-Hydroxyphenyl)pyruvate. Prephenate + NAD+ <=> 3-(4-Hydroxyphenyl)pyruvate + CO2 + NADH + H+ (R01728, EC 1.3.1.12). Catalysed by chorismate mutase / prephenate dehydrogenase: tyrA.
(3) 3-(4-Hydroxyphenyl)pyruvate => L-Tyrosine. L-Tyrosine + 2-Oxoglutarate <=> 3-(4-Hydroxyphenyl)pyruvate + L-Glutamate (R00734, EC 2.6.1.9). Catalysed by histidinol-phosphate aminotransferase: hisC.

Reaction sequence 14 (genes listed for only part of it)
(1) L-Glutamate => N-Acetyl-L-glutamate. Acetyl-CoA + L-Glutamate <=> CoA + N-Acetyl-L-glutamate (R00259, EC 2.3.1.1). Catalysed by amino-acid N-acetyltransferase: argA (ACM613_01485).
(2) N-Acetyl-L-glutamate => N-Acetyl-L-glutamate 5-phosphate. ATP + N-Acetyl-L-glutamate <=> ADP + N-Acetyl-L-glutamate 5-phosphate (R02649, EC 2.7.2.8). Catalysed by acetylglutamate kinase: argB (ACM613_01465).
(3) N-Acetyl-L-glutamate 5-phosphate => N-Acetyl-L-glutamate 5-semialdehyde. N-Acetyl-L-glutamate 5-semialdehyde + Orthophosphate + NADP+ <=> N-Acetyl-L-glutamate 5-phosphate + NADPH + H+ (R03443, EC 1.2.1.38). Catalysed by N-acetyl-gamma-glutamyl-phosphate reductase: argC (ACM613_01460).
(4) N-Acetyl-L-glutamate 5-semialdehyde => N-Acetylornithine. Reaction R02283.
(5) N-Acetylornithine => L-Ornithine. Reaction R00669 or R02282.

Reaction sequence 15 (genes listed for only part of it)
(1) Pyruvate => (R)-2-Methylmalate. Reaction R07399.
(2) (R)-2-Methylmalate => 2-Methylmaleate. (R)-2-Methylmalate <=> 2-Methylmaleate + H2O (R03896, EC 4.2.1.35). Catalysed by 3-isopropylmalate/(R)-2-methylmalate dehydratase large subunit: leuC (ACM613_11720); 3-isopropylmalate/(R)-2-methylmalate dehydratase small subunit: leuD (ACM613_11725).
(3) 2-Methylmaleate => D-erythro-3-Methylmalate. 2-Methylmaleate + H2O <=> D-erythro-3-Methylmalate (R03898, EC 4.2.1.35). Catalysed by 3-isopropylmalate/(R)-2-methylmalate dehydratase large subunit: leuC; 3-isopropylmalate/(R)-2-methylmalate dehydratase small subunit: leuD.
(4) D-erythro-3-Methylmalate => 2-Oxobutanoate. 2-Oxobutanoate + CO2 + NADH + H+ <=> D-erythro-3-Methylmalate + NAD+ (R00994, EC 1.1.1.85). Catalysed by 3-isopropylmalate dehydrogenase: leuB (ACM613_11715).

Further reactions
- N-(L-Arginino)succinate => L-Arginine + Fumarate. N-(L-Arginino)succinate <=> Fumarate + L-Arginine (R01086, EC 4.3.2.1). Catalysed by argininosuccinate lyase: argH (ACM613_01480).
- L-Threonine => 2-Oxobutanoate. L-Threonine <=> 2-Oxobutanoate + Ammonia (R00996, EC 4.3.1.19). Catalysed by threonine dehydratase: ilvA (ACM613_02585).
- L-Methionine => S-Adenosyl-L-methionine. Orthophosphate + Diphosphate + S-Adenosyl-L-methionine <=> ATP + L-Methionine + H2O (R00177, EC 2.5.1.6). Catalysed by S-adenosylmethionine synthetase: metK (ACM613_05570).
- O-Phospho-L-homoserine => L-Threonine. O-Phospho-L-homoserine + H2O <=> L-Threonine + Orthophosphate (R01466, EC 4.2.3.1). Catalysed by threonine synthase: thrC (ACM613_05475).
- L-Arogenate => L-Phenylalanine. L-Arogenate <=> L-Phenylalanine + H2O + CO2 (R00691, EC 4.2.1.51). Catalysed by chorismate mutase / prephenate dehydratase: pheA.
- O-Acetyl-L-serine + Hydrogen sulfide => L-Cysteine. O-Acetyl-L-serine + Hydrogen sulfide <=> L-Cysteine + Acetate (R00897, EC 2.5.1.47). Catalysed by cysteine synthase: cysK (ACM613_08445).
- 3-Methyl-2-oxobutanoic acid => alpha-Isopropylmalate. alpha-Isopropylmalate + CoA <=> Acetyl-CoA + 3-Methyl-2-oxobutanoic acid + H2O (R01213, EC 2.3.3.13). Catalysed by 2-isopropylmalate synthase: leuA (ACM613_11710).
- alpha-Isopropylmalate => (2R,3S)-3-Isopropylmalate. (2R,3S)-3-Isopropylmalate <=> alpha-Isopropylmalate (R10170, EC 4.2.1.33). Catalysed by 3-isopropylmalate/(R)-2-methylmalate dehydratase large subunit: leuC; 3-isopropylmalate/(R)-2-methylmalate dehydratase small subunit: leuD.
- (2R,3S)-3-Isopropylmalate => 4-Methyl-2-oxopentanoate. (2R,3S)-3-Isopropylmalate + NAD+ <=> 4-Methyl-2-oxopentanoate + CO2 + NADH + H+ (R10052, EC 1.1.1.85). Catalysed by 3-isopropylmalate dehydrogenase: leuB.
- L-Aspartate => L-Asparagine. ATP + L-Aspartate + L-Glutamine + H2O <=> AMP + Diphosphate + L-Asparagine + L-Glutamate (R00578, EC 6.3.5.4). Catalysed by asparagine synthase (glutamine-hydrolysing): asnB (ACM613_05970), asnB (ACM613_07185).
- L-Glutamate => L-Glutamine. ATP + L-Glutamate + Ammonia <=> ADP + Orthophosphate + L-Glutamine (R00253, EC 6.3.1.2). Catalysed by glutamine synthetase: glnA (ACM613_00350).
- L-Glutamine => L-Glutamate. 2 L-Glutamate + NADP+ <=> L-Glutamine + 2-Oxoglutarate + NADPH + H+ (R00114, EC 1.4.1.13). Catalysed by glutamate synthase (NADPH) large chain: gltB (ACM613_00270).
- Glycine <=> L-Serine. 5,10-Methylenetetrahydrofolate + Glycine + H2O <=> Tetrahydrofolate + L-Serine (R00945, EC 2.1.2.1). Catalysed by glycine hydroxymethyltransferase: glyA (ACM613_06545).
- L-Serine => Pyruvate. L-Serine <=> Pyruvate + Ammonia (R00220, EC 4.3.1.19). Catalysed by threonine dehydratase: ilvA.
- (S)-1-Pyrroline-5-carboxylate => L-Proline. L-Proline + NAD+ <=> (S)-1-Pyrroline-5-carboxylate + NADH + H+ (R01248, EC 1.5.1.2). Catalysed by pyrroline-5-carboxylate reductase: proC.
- O-Phospho-L-serine => L-Cysteine. O-Phospho-L-serine + Hydrogen sulfide <=> L-Cysteine + Orthophosphate (R07274, EC 2.5.1.47). Catalysed by cysteine synthase: cysK.
- L-Histidinol => L-Histidine. L-Histidinol + 2 NAD+ + H2O <=> L-Histidine + 2 NADH + 2 H+ (R01158, EC 1.1.1.23). Catalysed by histidinol dehydrogenase: hisD.

Name of this pathway: Biosynthesis of amino acids - Opacimonas immobilis
KEGG pathway oim01230
Class: Pathway map

This map presents a modular architecture of the biosynthesis pathways of twenty amino acids, which may be viewed as consisting of the core part and its extensions. The core part is the KEGG module for conversion of three-carbon compounds from glyceraldehyde-3P to pyruvate, together with the pathways around serine and glycine. This KEGG module is the most conserved one in the KEGG MODULE database and is found in almost all the completely sequenced genomes. The extensions are the pathways containing the reaction modules RM001, RM033, RM032, and RM002 for biosynthesis of branched-chain amino acids (left) and basic amino acids (bottom), and the pathways for biosynthesis of histidine and aromatic amino acids (top right). It is interesting to note that the so-called essential amino acids that cannot be synthesized in human and other organisms generally appear in these extensions. Furthermore, the bottom extension of basic amino acids appears to be most divergent containing multiple pathways for lysine biosynthesis and multiple gene sets for arginine biosynthesis.

Modules complete in this genome
- Valine/isoleucine biosynthesis, pyruvate => valine / 2-oxobutanoate => isoleucine (M00019)
- Serine biosynthesis, glycerate-3P => serine (M00020)
- Shikimate pathway, phosphoenolpyruvate + erythrose-4P => chorismate (M00022)
- Tryptophan biosynthesis, chorismate => tryptophan (M00023)
- Histidine biosynthesis, PRPP => histidine (M00026)
- Citrate cycle, first carbon oxidation, oxaloacetate => 2-oxoglutarate (M00010)
- Glycolysis, core module involving three-carbon compounds (M00002)
- Pentose phosphate pathway, non-oxidative phase, fructose-6P => ribose-5P (M00007)
- Proline biosynthesis, glutamate => proline (M00015)
- Lysine biosynthesis, succinyl-DAP pathway, aspartate => lysine (M00016)
- Isoleucine biosynthesis, threonine => 2-oxobutanoate => isoleucine (M00570)
- Leucine biosynthesis, 2-oxoisovalerate => 2-oxoisocaproate (M00432)
